Lipopolysaccharide biosynthesis in Providencia alcalifaciens DSM 30120
Subsystem of AGORA2 Providencia alcalifaciens DSM 30120, a genome-scale metabolic model of Providencia alcalifaciens DSM 30120, version 2.01. It holds 30 reactions and 23 genes.
Reactions are grouped by the subsystem they have in other AGORA2 strains.

- D-Arabinose 5-phosphate + Water + Phosphoenolpyruvate ⇌ 3-Deoxy-D-manno-octulosonate 8-phosphate + hydrogenphosphate in the cytoplasm. 3-deoxy-D-manno-octulosonic-acid 8-phosphate synthease, reversible (EC 2.5.1.55), encoded by 520999.6.peg.2798.
- Water + 3-Deoxy-D-manno-octulosonate 8-phosphate → 3-Deoxy-D-manno-2-octulosonate + hydrogenphosphate in the cytoplasm. 3-deoxy-manno-octulosonate-8-phosphatase (EC 3.1.3.45), encoded by 520999.6.peg.1951.
- CTP + 3-Deoxy-D-manno-2-octulosonate → CMP-3-deoxy-D-manno-octulosonate + Diphosphate in the cytoplasm. 3-deoxy-manno-octulosonate cytidylyltransferase (EC 2.7.7.38), encoded by 520999.6.peg.762.
- CMP-3-deoxy-D-manno-octulosonate + KDO-lipid IV(A) ⇌ CMP + proton + KDO(2)-lipid IV(A) in the cytoplasm. 3-deoxy-D-manno-octulosonic acid transferase (EC 2.4.99.13), encoded by 520999.6.peg.3349.
- Dodecanoyl-ACP (n-C12:0ACP) + KDO(2)-lipid IV(A) → acyl carrier protein + KDO(2)-lipid IV(A) with laurate in the cytoplasm. Endotoxin Synthesis (lauroyl transferase) (EC 2.3.1.-), encoded by 520999.6.peg.851.
- KDO(2)-lipid IV(A) with laurate + Myristoyl-ACP (n-C14:0ACP) → acyl carrier protein + KDO(2)-lipid (A) in the cytoplasm. Endotoxin Synthesis (myristoyl transferase) (EC 2.3.1.-), encoded by 520999.6.peg.2754.
- ADP-L-glycero-D-manno-heptose + KDO(2)-lipid (A) → ADP + proton + heptosyl-kdo2-lipidA in the cytoplasm. heptosyltransferase I (LPS core synthesis) (EC 2.4.1.-), encoded by 520999.6.peg.3347.
- ADP-L-glycero-D-manno-heptose + heptosyl-kdo2-lipidA → ADP + proton + heptosyl-heptosyl-kdo2-lipidA in the cytoplasm. heptosyltransferase II (LPS core synthesis) (EC 2.4.1.-), encoded by 520999.6.peg.3346.
- ATP + heptosyl-heptosyl-kdo2-lipidA → ADP + proton + phospho-heptosyl-heptosyl-kdo2-lipidA in the cytoplasm. LPS heptose kinase I (LPS core synthesis) (EC 2.7.1.166), encoded by 520999.6.peg.3358.
- ADP-L-glycero-D-manno-heptose + phospho-heptosyl-heptosyl-kdo2-lipidA → ADP + proton + heptosyl-phospho-heptosyl-heptosyl-kdo2-lipidA in the cytoplasm. heptosyltransferase III (LPS core synthesis) (EC 2.4.1.-), encoded by 520999.6.peg.3360.
- ATP + heptosyl-phospho-heptosyl-heptosyl-kdo2-lipidA → ADP + proton + phospho-heptosyl-phospho-heptosyl-heptosyl-kdo2-lipidA in the cytoplasm. LPS heptose kinase II (LPS core synthesis) (EC 2.7.1.167), no gene assigned.
- CMP-3-deoxy-D-manno-octulosonate + phospho-heptosyl-phospho-heptosyl-heptosyl-kdo2-lipidA → CMP + proton + kdo-phospho-heptosyl-phospho-heptosyl-heptosyl-kdo2-lipidA in the cytoplasm. 3-deoxy-D-manno-octulosonic acid transferase III (LPS core biosynthesis) (EC 2.4.99.12), encoded by 520999.6.peg.3161.
- dTDP-L-rhamnose + kdo-phospho-heptosyl-phospho-heptosyl-heptosyl-kdo2-lipidA → dTDP + proton + inner core oligosaccharide lipid A (E coli) in the cytoplasm. rhamnosyltransferase I (LPS core biosynthesis) (EC 2.4.1.-), no gene assigned.
- inner core oligosaccharide lipid A (E coli) + UDPglucose → glucosyl-inner core oligosaccharide lipid A + proton + UDP in the cytoplasm. glucosyltransferase I (LPS core synthesis) (EC 2.4.1.-), encoded by 520999.6.peg.3359.
- glucosyl-inner core oligosaccharide lipid A + UDPglucose → galactosyl-glucosyl-inner core oligosaccharide lipid A + proton + UDP in the cytoplasm. galactosyltransferase I (LPS core synthesis) (EC 2.4.1.-), no gene assigned.
- galactosyl-glucosyl-inner core oligosaccharide lipid A + UDPglucose → glucosyl-galactosyl-glucosyl-inner core oligosaccharide lipid A + proton + UDP in the cytoplasm. glucosyltransferase II (LPS core synthesis) (EC 2.4.1.-), encoded by 520999.6.peg.3357.
- glucosyl-galactosyl-glucosyl-inner core oligosaccharide lipid A + UDPglucose → glucosyl-glucosyl-galactosyl-glucosyl-inner core oligosaccharide lipid A + proton + UDP in the cytoplasm. glucosyltransferase III (LPS core synthesis) (EC 2.4.1.-), no gene assigned.
- ADP-L-glycero-D-manno-heptose + glucosyl-glucosyl-galactosyl-glucosyl-inner core oligosaccharide lipid A → ADP + core oligosaccharide lipid A + proton in the cytoplasm. heptosyltransferase IV (LPS core synthesis) (EC 2.4.1.56), no gene assigned.
- CMP-3-deoxy-D-manno-octulosonate + 2,3,23-Tetrakis(beta-hydroxymyristoyl)-D-glucosaminyl-1,6-beta-D-glucosamine 1,4-bisphosphate → CMP + proton + KDO-lipid IV(A) in the cytoplasm. 3-deoxy-D-manno-octulosonic acid transferase (EC 2.4.99.12), encoded by 520999.6.peg.3349.
- Sedoheptulose 7-phosphate ⇌ D-Glycero-D-manno-heptose 7-phosphate in the cytoplasm. sedoheptulose 7-phosphate isomerase (reversible) (EC 5.3.1.-), encoded by 520999.6.peg.1973 or 520999.6.peg.387.
- ATP + D-Glycero-D-manno-heptose 7-phosphate → ADP + D-Glycero-D-manno-heptose 1,7-bisphosphate + proton in the cytoplasm. D-glycero-D-manno-heptose 7-phosphate kinase (EC 2.7.1.167, 2.7.7.70), encoded by 520999.6.peg.2040.
- D-Glycero-D-manno-heptose 1,7-bisphosphate + Water → D-Glycero-D-manno-heptose 1-phosphate + hydrogenphosphate in the cytoplasm. D-glycero-D-manno-heptose 1,7-bisphosphate phosphatase (EC 3.1.3.82, 3.1.3.83), encoded by 520999.6.peg.1284.
- ATP + D-Glycero-D-manno-heptose 1-phosphate + proton → ADP-D-glycero-D-manno-heptose + Diphosphate in the cytoplasm. D-glycero-D-manno-hepose 1-phosphate adenyltransferase (EC 2.7.1.167, 2.7.7.70), encoded by 520999.6.peg.2040.
- ADP-D-glycero-D-manno-heptose → ADP-L-glycero-D-manno-heptose in the cytoplasm. ADP-D-glycero-D-manno-heptose epimerase (EC 5.1.3.20), encoded by 520999.6.peg.3345.
- dTDP-4-dehydro-6-deoxy-L-mannose(2-) + proton + Nicotinamide adenine dinucleotide phosphate - reduced ⇌ dTDP-L-rhamnose + Nicotinamide adenine dinucleotide phosphate in the cytoplasm. dTDP-4-dehydrorhamnose reductase, reversible (EC 1.1.1.133), no gene assigned.
- Water + UDP-3-O-(3-hydroxytetradecanoyl)-N-acetylglucosamine → Acetate + UDP-3-O-(3-hydroxytetradecanoyl)-D-glucosamine in the cytoplasm. UDP-3-O-acetylglucosamine deacetylase (EC 3.5.1.108), encoded by 520999.6.peg.3540.
- (R)-3-Hydroxytetradecanoyl-[acyl-carrier protein] + UDP-3-O-(3-hydroxytetradecanoyl)-D-glucosamine → acyl carrier protein + proton + UDP-2,3-bis(3-hydroxytetradecanoyl)glucosamine in the cytoplasm. UDP-3-O-(3-hydroxymyristoyl)glucosamine acyltransferase (EC 2.3.1.191), encoded by 520999.6.peg.1300.
- 2,3-Bis(3-hydroxytetradecanoyl)-beta-D-glucosaminyl 1-phosphate + UDP-2,3-bis(3-hydroxytetradecanoyl)glucosamine → proton + Lipid A Disaccharide + UDP in the cytoplasm. Lipid A disaccaride synthase (EC 2.4.1.182), encoded by 520999.6.peg.1297.
- ATP + Lipid A Disaccharide → ADP + proton + 2,3,23-Tetrakis(beta-hydroxymyristoyl)-D-glucosaminyl-1,6-beta-D-glucosamine 1,4-bisphosphate in the cytoplasm. Tetraacyldisaccharide 4kinase (EC 2.7.1.130), encoded by 520999.6.peg.759.
- Water + UDP-2,3-bis(3-hydroxytetradecanoyl)glucosamine → 2 proton + 2,3-Bis(3-hydroxytetradecanoyl)-beta-D-glucosaminyl 1-phosphate + UMP in the cytoplasm. UDP-sugar hydrolase (EC 3.6.1.45), encoded by 520999.6.peg.2106.

Genes: 520999.6.peg.3345, 520999.6.peg.3349, 520999.6.peg.851, 520999.6.peg.2754, 520999.6.peg.3359, 520999.6.peg.3357, 520999.6.peg.2040, 520999.6.peg.1284, 520999.6.peg.3358, 520999.6.peg.3347, 520999.6.peg.3346, 520999.6.peg.3360, 520999.6.peg.762, 520999.6.peg.1951, 520999.6.peg.2798, 520999.6.peg.1297, 520999.6.peg.3161, 520999.6.peg.1973, 520999.6.peg.387, 520999.6.peg.759, 520999.6.peg.1300, 520999.6.peg.3540, 520999.6.peg.2106